Cardiolipin Biosynthesis CL(14:0/18:2(9Z,12Z)/20:3(8Z,11Z,14Z)/20:4(8Z,11Z,14Z,17Z)) (SMP0083227, PW084245)

Organism: Caenorhabditis elegans
Category: Metabolic

Reactions and transport:
1. NADH + Dihydroxyacetone phosphate + Hydrogen Ion => NAD + Glycerol 3-phosphate; catalyst: Glycerol-3-phosphate dehydrogenase [NAD(+)], cytoplasmic (gpdh-2)
2. Tetradecanoyl-CoA + Glycerol 3-phosphate => Coenzyme A + LPA(14:0/0:0); catalyst: Probable glycerol-3-phosphate acyltransferase, mitochondrial (acl-6)
3. Linoleoyl-CoA + LPA(14:0/0:0) => Coenzyme A + PA(14:0/18:2(9Z,12Z)); catalyst: Putative 1-acyl-sn-glycerol-3-phosphate acyltransferase acl-1 (acl-1)
4. Transport: PA(14:0/18:2(9Z,12Z)) [Mitochondrial Outer Membrane] => PA(14:0/18:2(9Z,12Z)) [Mitochondrial Inner Membrane]
5. Cytidine triphosphate + PA(14:0/18:2(9Z,12Z)) => CDP-DG(14:0/18:2(9Z,12Z)) + Pyrophosphate; catalyst: Phosphatidate cytidylyltransferase (cdgs-1); EC 2.7.7.41
6. CDP-DG(14:0/18:2(9Z,12Z)) + Glycerol 3-phosphate => PGP(14:0/18:2(9Z,12Z)) + Cytidine monophosphate; catalyst: CDP-diacylglycerol--glycerol-3-phosphate 3-phosphatidyltransferase (pgs-1); EC 2.7.8.5
7. PGP(14:0/18:2(9Z,12Z)) + Water => PG(14:0/18:2(9Z,12Z)) + Phosphate; catalyst: Uncharacterized protein (F13D11.3)
8. CDP-DG(20:3(8Z,11Z,14Z)/20:4(8Z,11Z,14Z,17Z)) + PG(14:0/18:2(9Z,12Z)) => Cytidine monophosphate + CL(14:0/18:2(9Z,12Z)/20:3(8Z,11Z,14Z)/20:4(8Z,11Z,14Z,17Z)); catalyst: Probable cardiolipin synthase (CMP-forming) (crls-1)

Linked pathways:
Glycolysis via Dihydroxyacetone phosphate

Proteins:
Probable glycerol-3-phosphate dehydrogenase 2 (gpdh-2, P34517); Probable cardiolipin synthase (CMP-forming) (crls-1, O01916); Uncharacterized protein (F13D11.3, Q19388); CDP-diacylglycerol--glycerol-3-phosphate 3-phosphatidyltransferase (pgs-1, Q9BL79); Phosphatidate cytidylyltransferase (cdgs-1, P53439); Putative 1-acyl-sn-glycerol-3-phosphate acyltransferase acl-1 (acl-1, Q93841); Probable glycerol-3-phosphate acyltransferase, mitochondrial (acl-6, Q22949)

Metabolites:
CDP-DG(14:0/18:2(9Z,12Z)); CDP-DG(20:3(8Z,11Z,14Z)/20:4(8Z,11Z,14Z,17Z)); CL(14:0/18:2(9Z,12Z)/20:3(8Z,11Z,14Z)/20:4(8Z,11Z,14Z,17Z)); Coenzyme A; Cytidine monophosphate; Cytidine triphosphate; Dihydroxyacetone phosphate; Glycerol 3-phosphate; Hydrogen Ion; LPA(14:0/0:0); Linoleoyl-CoA; NAD; NADH; PA(14:0/18:2(9Z,12Z)); PG(14:0/18:2(9Z,12Z)); PGP(14:0/18:2(9Z,12Z)); Phosphate; Pyrophosphate; Tetradecanoyl-CoA; Water

Description:
Cardiolipin (CL) is an important component of the inner mitochondrial membrane where it constitutes about 20% of the total lipid composition. It is essential for the optimal function of numerous enzymes that are involved in mitochondrial energy metabolism (Wikipedia). Cardiolipin biosynthesis occurs mainly in the mitochondria, but there also exists an alternative synthesis route for CDP-diacylglycerol that takes place in the endoplasmic reticulum. This second route may supplement this pathway. All membrane-localized enzymes are coloured dark green in the image. First, dihydroxyacetone phosphate (or glycerone phosphate) from glycolysis is used by the cytosolic enzyme glycerol-3-phosphate dehydrogenase [NAD(+)] to synthesize sn-glycerol 3-phosphate. Second, the mitochondrial outer membrane enzyme glycerol-3-phosphate acyltransferase esterifies an acyl-group to the sn-1 position of sn-glycerol 3-phosphate to form 1-acyl-sn-glycerol 3-phosphate (lysophosphatidic acid or LPA). Third, the enzyme 1-acyl-sn-glycerol-3-phosphate acyltransferase converts LPA into phosphatidic acid (PA or 1,2-diacyl-sn-glycerol 3-phosphate) by esterifying an acyl-group to the sn-2 position of the glycerol backbone. PA is then transferred to the inner mitochondrial membrane to continue cardiolipin synthesis. Fourth, magnesium-dependent phosphatidate cytidylyltransferase catalyzes the conversion of PA into CDP-diacylglycerol. Fifth, CDP-diacylglycerol--glycerol-3-phosphate 3-phosphatidyltransferase synthesizes phosphatidylglycerophosphate (PGP). Sixth, phosphatidylglycerophosphatase and protein-tyrosine phosphatase dephosphorylates PGP to form phosphatidylglycerol (PG). Last, cardiolipin synthase catalyzes the synthesis of cardiolipin by transferring a phosphatidyl group from a second CDP-diacylglycerol to PG.

References:
PMID 22409430, PMID 28978773, PMID 26121959